model_updatedBiggDatabase (BioSystemsUM/bit-analysis): genome-scale metabolic model of an organism or community that the file does not name
File model_Xfastidiosa_random4_permissive.xml in the GitHub repository BioSystemsUM/bit-analysis.

The model has 1064 reactions, 1815 metabolites and 59 genes. Metabolites by compartment: outside 519, extracellular space 492, cytosol 455, periplasm 140, chloroplast 77, mitochondria 63, golgi apparatus 42, endoplasmic reticulum 19, lysosome 8.
The model file names no subsystems; reactions are grouped by the subsystem or pathway that their identifiers have in BiGG, VMH, KEGG or MetaCyc, so a group may be only a fragment of its pathway.

Subsystems (reactions, genes):
- Transport: 514, 1
- Reactions with no subsystem: 298, 58
- Exchange and demand reactions: 252, 0